Biosynthesis of secondary metabolites - Kwoniella mangroviensis (part 3 of 3)
KEGG pathway kmg01110
Organism: Kwoniella mangroviensis (Eukaryotes > Fungi > Basidiomycetes > Tremellomycetes)
Genes are placed on KEGG's reference pathway by orthology. The organism may not use every step.

## Further reactions
- 2-Polyprenyl-6-methoxyphenol <=> 2-Polyprenyl-6-methoxy-1,4-benzoquinone. 2-Polyprenyl-6-methoxyphenol + Oxygen <=> 2-Polyprenyl-6-methoxy-1,4-benzoquinone + H2O (R08773, EC 1.14.13.-). Catalysed by 4-hydroxy-3-polyprenylbenzoate 5-hydroxylase / 2-methoxy-6-polyprenylphenol 4-hydroxylase: I203_103486.
- 2-Polyprenyl-6-methoxy-1,4-benzoquinone <=> 2-Polyprenyl-3-methyl-6-methoxy-1,4-benzoquinone. 2-Polyprenyl-6-methoxy-1,4-benzoquinone + S-Adenosyl-L-methionine <=> 2-Polyprenyl-3-methyl-6-methoxy-1,4-benzoquinone + S-Adenosyl-L-homocysteine (R08774). Catalysed by 2-methoxy-6-polyprenyl-1,4-benzoquinol methylase: I203_104286.
- 2-Polyprenyl-3-methyl-5-hydroxy-6-methoxy-1,4-benzoquinone <=> Ubiquinone. 2-Polyprenyl-3-methyl-5-hydroxy-6-methoxy-1,4-benzoquinone + S-Adenosyl-L-methionine <=> Ubiquinone + S-Adenosyl-L-homocysteine (R08781, EC 2.1.1.64). Catalysed by polyprenyldihydroxybenzoate methyltransferase / 3-demethylubiquinol 3-O-methyltransferase: I203_107439.
- 2-Polyprenyl-3-methyl-6-methoxy-1,4-benzoquinone <=> 2-Polyprenyl-3-methyl-5-hydroxy-6-methoxy-1,4-benzoquinone. 2-Polyprenyl-3-methyl-6-methoxy-1,4-benzoquinone + NADH + Oxygen <=> 2-Polyprenyl-3-methyl-5-hydroxy-6-methoxy-1,4-benzoquinone + NAD+ + H2O (R13408, EC 1.14.13.253). Catalysed by 3-demethoxyubiquinone 3-hydroxylase (NADH): I203_107461 (30162027).
- D-Fructose 6-phosphate <=> D-Fructose 1,6-bisphosphate. ATP + D-Fructose 6-phosphate <=> ADP + D-Fructose 1,6-bisphosphate (R00756, EC 2.7.1.11). Catalysed by 6-phosphofructokinase 1: I203_107196 (30161757).
- D-Fructose 1,6-bisphosphate <=> Glycerone phosphate + D-Glyceraldehyde 3-phosphate (R01068, EC 4.1.2.13). Catalysed by fructose-bisphosphate aldolase, class II: I203_107901 (30164608), I203_100545 (30166932).
- D-Glyceraldehyde 3-phosphate <=> Glycerone phosphate (R01015, EC 5.3.1.1). Catalysed by triosephosphate isomerase (TIM): I203_104613 (30160254).
- D-Glyceraldehyde 3-phosphate <=> 3-Phospho-D-glyceroyl phosphate. D-Glyceraldehyde 3-phosphate + Orthophosphate + NAD+ <=> 3-Phospho-D-glyceroyl phosphate + NADH + H+ (R01061, EC 1.2.1.12). Catalysed by glyceraldehyde 3-phosphate dehydrogenase (phosphorylating): I203_105255 (30160887), I203_106858 (30168100), I203_107791 (30168133).
- D-Glyceraldehyde 3-phosphate + D-Fructose 6-phosphate <=> D-Erythrose 4-phosphate + D-Xylulose 5-phosphate. D-Fructose 6-phosphate + D-Glyceraldehyde 3-phosphate <=> D-Erythrose 4-phosphate + D-Xylulose 5-phosphate (R01067, EC 2.2.1.1). Catalysed by transketolase: I203_107386 (30161951).
- D-Glyceraldehyde 3-phosphate + Sedoheptulose 7-phosphate <=> D-Xylulose 5-phosphate + D-Ribose 5-phosphate. Sedoheptulose 7-phosphate + D-Glyceraldehyde 3-phosphate <=> D-Ribose 5-phosphate + D-Xylulose 5-phosphate (R01641, EC 2.2.1.1). Catalysed by transketolase: I203_107386.
- D-Ribose 5-phosphate <=> 5-Phospho-alpha-D-ribose 1-diphosphate. ATP + D-Ribose 5-phosphate <=> AMP + 5-Phospho-alpha-D-ribose 1-diphosphate (R01049, EC 2.7.6.1). Catalysed by ribose-phosphate pyrophosphokinase: I203_104787 (30160083), I203_106301 (30164587).
- D-Ribose 5-phosphate <=> D-Ribulose 5-phosphate (R01056, EC 5.3.1.6). Catalysed by ribose 5-phosphate isomerase A: I203_107629 (30162190); ribose 5-phosphate isomerase B: I203_100539 (30166926).
- D-Glyceraldehyde 3-phosphate + Sedoheptulose 7-phosphate <=> D-Erythrose 4-phosphate + D-Fructose 6-phosphate. Sedoheptulose 7-phosphate + D-Glyceraldehyde 3-phosphate <=> D-Erythrose 4-phosphate + D-Fructose 6-phosphate (R08575, EC 2.2.1.2). Catalysed by transaldolase: I203_105843 (30161467), I203_108510 (30165219).
- D-Fructose 6-phosphate <=> D-Fructose 1,6-bisphosphate. D-Fructose 1,6-bisphosphate + H2O <=> D-Fructose 6-phosphate + Orthophosphate (R00762, EC 3.1.3.11). Catalysed by fructose-1,6-bisphosphatase I: I203_104324 (30160542).
- L-2-Aminoadipate <=> 2-Oxoadipate. L-2-Aminoadipate + 2-Oxoglutarate <=> 2-Oxoadipate + L-Glutamate (R01939, EC 2.6.1.39). Catalysed by aromatic amino acid aminotransferase I / 2-aminoadipate transaminase: I203_108254, I203_103244, I203_100709.
- 2-Oxoadipate <=> Glutaryl-CoA. 2-Oxoadipate + CoA + NAD+ <=> Glutaryl-CoA + CO2 + NADH + H+ (R01933, EC 1.2.1.-). Catalysed by dihydrolipoyl dehydrogenase: I203_107498; 2-oxoglutarate dehydrogenase E2 component (dihydrolipoamide succinyltransferase): I203_107981; 2-oxoadipate dehydrogenase E1 component: I203_101150 (30162598).
- Glutaryl-CoA <=> Crotonoyl-CoA. Glutaryl-CoA + Electron-transferring flavoprotein <=> Crotonoyl-CoA + Reduced electron-transferring flavoprotein + CO2 (R02488, EC 1.3.8.6). Catalysed by glutaryl-CoA dehydrogenase: I203_102483 (30166413).
- L-2-Aminoadipate <=> L-2-Aminoadipate adenylate. L-2-Aminoadipate + ATP <=> L-2-Aminoadipate adenylate + Diphosphate (R03098, EC 1.2.1.95). Catalysed by L-2-aminoadipate reductase: I203_105058 (30168218).
- L-2-Aminoadipate adenylate <=> alpha-Aminoadipoyl-S-acyl enzyme. L-2-Aminoadipate adenylate + Holo-Lys2 <=> alpha-Aminoadipoyl-S-acyl enzyme + AMP (R04863, EC 1.2.1.95). Catalysed by L-2-aminoadipate reductase: I203_105058.
- alpha-Aminoadipoyl-S-acyl enzyme <=> L-2-Aminoadipate 6-semialdehyde. alpha-Aminoadipoyl-S-acyl enzyme + NADPH + H+ <=> L-2-Aminoadipate 6-semialdehyde + Holo-Lys2 + NADP+ (R04390, EC 1.2.1.95). Catalysed by L-2-aminoadipate reductase: I203_105058.
- L-2-Aminoadipate 6-semialdehyde <=> N6-(L-1,3-Dicarboxypropyl)-L-lysine. N6-(L-1,3-Dicarboxypropyl)-L-lysine + NAD+ + H2O <=> L-Glutamate + L-2-Aminoadipate 6-semialdehyde + NADH + H+ (R02313, EC 1.5.1.9). Catalysed by alpha-aminoadipic semialdehyde synthase: I203_104189 (30160678).
- N6-(L-1,3-Dicarboxypropyl)-L-lysine <=> L-Lysine. N6-(L-1,3-Dicarboxypropyl)-L-lysine + NAD+ + H2O <=> L-Lysine + 2-Oxoglutarate + NADH + H+ (R00715, EC 1.5.1.7). Catalysed by saccharopine dehydrogenase (NAD+, L-lysine forming): I203_102327 (30166258).
- N6-(L-1,3-Dicarboxypropyl)-L-lysine <=> L-Lysine. N6-(L-1,3-Dicarboxypropyl)-L-lysine + NADP+ + H2O <=> L-Lysine + 2-Oxoglutarate + NADPH + H+ (R00716, EC 1.5.1.8). Catalysed by alpha-aminoadipic semialdehyde synthase: I203_104189.
- L-2-Aminoadipate 6-semialdehyde <=> N6-(L-1,3-Dicarboxypropyl)-L-lysine. N6-(L-1,3-Dicarboxypropyl)-L-lysine + NADP+ + H2O <=> L-Glutamate + L-2-Aminoadipate 6-semialdehyde + NADPH + H+ (R02315, EC 1.5.1.10). Catalysed by spermidine synthase / saccharopine dehydrogenase (NADP+, L-glutamate-forming): I203_104953.
- L-2-Aminoadipate <=> L-2-Aminoadipate 6-semialdehyde. L-2-Aminoadipate 6-semialdehyde + NAD+ + H2O <=> L-2-Aminoadipate + NADH + H+ (R03102, EC 1.2.1.31). Catalysed by aldehyde dehydrogenase family 7 member A1: I203_100779.
- L-2-Aminoadipate <=> L-2-Aminoadipate 6-semialdehyde. L-2-Aminoadipate 6-semialdehyde + NADP+ + H2O <=> L-2-Aminoadipate + NADPH + H+ (R03103, EC 1.2.1.31). Catalysed by aldehyde dehydrogenase family 7 member A1: I203_100779.
- Cephalosporin C <=> (7R)-7-(5-Carboxy-5-oxopentanoyl)aminocephalosporinate. Cephalosporin C + H2O + Oxygen <=> (7R)-7-(5-Carboxy-5-oxopentanoyl)aminocephalosporinate + Ammonia + Hydrogen peroxide (R07400, EC 1.4.3.3). Catalysed by D-amino-acid oxidase: I203_104438 (30160429), I203_103015 (30163805), I203_105081 (30168292).
- S-Adenosyl-L-methionine <=> S-Adenosylmethioninamine. S-Adenosyl-L-methionine + H+ <=> S-Adenosylmethioninamine + CO2 (R00178, EC 4.1.1.50). Catalysed by S-adenosylmethionine decarboxylase: I203_104368 (30160498).
- L-Arginine <=> Urea + L-Ornithine. L-Arginine + H2O <=> L-Ornithine + Urea (R00551, EC 3.5.3.1). Catalysed by arginase: I203_104990 (30159879).
- Prephenate <=> 3-(4-Hydroxyphenyl)pyruvate. Prephenate + NADP+ <=> 3-(4-Hydroxyphenyl)pyruvate + CO2 + NADPH + H+ (R01730, EC 1.3.1.13). Catalysed by prephenate dehydrogenase (NADP+): I203_105841 (30161465).
- Isocitrate <=> 2-Oxoglutarate. Isocitrate + NAD+ <=> 2-Oxoglutarate + CO2 + NADH + H+ (R00709, EC 1.1.1.41). Catalysed by isocitrate dehydrogenase (NAD+): I203_105549 (30161172), I203_107028 (30161588).
- Isocitrate <=> Oxalosuccinate. Isocitrate + NADP+ <=> Oxalosuccinate + NADPH + H+ (R01899, EC 1.1.1.42). Catalysed by isocitrate dehydrogenase: I203_108358 (30165064).
- Oxalosuccinate <=> 2-Oxoglutarate. Oxalosuccinate <=> 2-Oxoglutarate + CO2 (R00268, EC 1.1.1.42). Catalysed by isocitrate dehydrogenase: I203_108358.
- (S)-Malate <=> Fumarate. (S)-Malate <=> Fumarate + H2O (R01082, EC 4.2.1.2). Catalysed by fumarate hydratase, class II: I203_101192 (30162640).
- D-Glucose 1-phosphate <=> alpha-D-Glucose 6-phosphate (R00959, EC 5.4.2.2). Catalysed by phosphoglucomutase: I203_101728 (30167106).
- alpha-D-Glucose 6-phosphate <=> beta-D-Glucose 6-phosphate (R02739, EC 5.1.3.15, 5.3.1.9). Catalysed by glucose-6-phosphate 1-epimerase: I203_106156 (30164445); glucose-6-phosphate isomerase: I203_108353 (30165059).
- beta-D-Glucose 6-phosphate <=> D-Glucono-1,5-lactone 6-phosphate. beta-D-Glucose 6-phosphate + NADP+ <=> D-Glucono-1,5-lactone 6-phosphate + NADPH + H+ (R02736, EC 1.1.1.363, 1.1.1.49). Catalysed by glucose-6-phosphate 1-dehydrogenase: I203_104776 (30160094).
- D-Glucono-1,5-lactone 6-phosphate <=> 6-Phospho-D-gluconate. D-Glucono-1,5-lactone 6-phosphate + H2O <=> 6-Phospho-D-gluconate (R02035, EC 3.1.1.31). Catalysed by 6-phosphogluconolactonase: I203_104584 (30160285), I203_102110 (30163118).
- 6-Phospho-D-gluconate <=> D-Ribulose 5-phosphate. 6-Phospho-D-gluconate + NADP+ <=> D-Ribulose 5-phosphate + CO2 + NADPH + H+ (R01528, EC 1.1.1.44). Catalysed by 6-phosphogluconate dehydrogenase: I203_106154 (30164443), I203_106696 (30167597).
- 6-Phospho-D-gluconate <=> D-Ribulose 5-phosphate. 6-Phospho-D-gluconate + NAD+ <=> D-Ribulose 5-phosphate + CO2 + NADH + H+ (R10221, EC 1.1.1.343). Catalysed by 6-phosphogluconate dehydrogenase: I203_106154, I203_106696.
- beta-D-Glucose 6-phosphate <=> D-Glucono-1,5-lactone 6-phosphate. beta-D-Glucose 6-phosphate + NAD+ <=> D-Glucono-1,5-lactone 6-phosphate + NADH + H+ (R10907, EC 1.1.1.363). Catalysed by glucose-6-phosphate 1-dehydrogenase: I203_104776.
- alpha-D-Glucose 6-phosphate <=> beta-D-Fructose 6-phosphate (R02740, EC 5.3.1.9). Catalysed by glucose-6-phosphate isomerase: I203_108353.
- alpha-D-Glucose 6-phosphate <=> D-Fructose 6-phosphate (R13199, EC 5.3.1.9). Catalysed by glucose-6-phosphate isomerase: I203_108353.
- D-Glucose 1-phosphate <=> D-Glucose 6-phosphate (R08639, EC 5.4.2.2). Catalysed by phosphoglucomutase: I203_101728.
- D-Glucose 6-phosphate <=> D-Glucose. ATP + D-Glucose <=> ADP + D-Glucose 6-phosphate (R00299, EC 2.7.1.1). Catalysed by hexokinase: I203_101028 (30162479), I203_108277 (30164981).
- D-Glucono-1,5-lactone <=> D-Gluconic acid. D-Glucono-1,5-lactone + H2O <=> D-Gluconic acid (R01519, EC 3.1.1.17). Catalysed by gluconolactonase: I203_107095 (30161656), I203_105988 (30164278), I203_101807 (30167187).
- D-Gluconic acid <=> 6-Phospho-D-gluconate. ATP + D-Gluconic acid <=> ADP + 6-Phospho-D-gluconate (R01737, EC 2.7.1.12). Catalysed by gluconokinase: I203_107421 (30161987).
- D-Glucose 6-phosphate <=> D-Fructose 6-phosphate (R00771, EC 5.3.1.9). Catalysed by glucose-6-phosphate isomerase: I203_108353.
- D-Glucose 6-phosphate <=> 1D-myo-Inositol 3-phosphate (R07324, EC 5.5.1.4). Catalysed by myo-inositol-1-phosphate synthase: I203_101362 (30162813).
- 1D-myo-Inositol 3-phosphate <=> myo-Inositol. 1D-myo-Inositol 3-phosphate + H2O <=> myo-Inositol + Orthophosphate (R01187, EC 3.1.3.25). Catalysed by myo-inositol-1(or 4)-monophosphatase: I203_102471 (30166401), I203_100525 (30166912).
- myo-Inositol <=> 2,4,6/3,5-Pentahydroxycyclohexanone. myo-Inositol + NAD+ <=> 2,4,6/3,5-Pentahydroxycyclohexanone + NADH + H+ (R01183, EC 1.1.1.18). Catalysed by myo-inositol 2-dehydrogenase / D-chiro-inositol 1-dehydrogenase: I203_100990 (30162443), I203_103270 (30165791).
- Starch <=> D-Glucose 1-phosphate. Starch + Orthophosphate <=> Amylose + D-Glucose 1-phosphate (R02111, EC 2.4.1.1). Catalysed by glycogen phosphorylase: I203_105238 (30160870); glycogen debranching enzyme: I203_106930 (30168177).
- Starch <=> Maltose + Dextrin. Starch <=> Dextrin + Maltose (R02112, EC 3.2.1.1). Catalysed by alpha-amylase: I203_104518 (30160350), I203_104291 (30160575), I203_105711 (30161336), I203_105786 (30161411), I203_103201 (30167239).
- Maltodextrin <=> Maltose. Maltodextrin + H2O <=> Maltose (R11262, EC 3.2.1.1). Catalysed by alpha-amylase: I203_104518, I203_104291, I203_105711, I203_105786, I203_103201.
- alpha,alpha-Trehalose <=> D-Glucose. alpha,alpha-Trehalose + H2O <=> 2 D-Glucose (R00010, EC 3.2.1.28). Catalysed by alpha,alpha-trehalase: I203_104881 (30159990), I203_108262 (30164966).
- L-Homoserine <=> O-Succinyl-L-homoserine. Succinyl-CoA + L-Homoserine <=> CoA + O-Succinyl-L-homoserine (R01777, EC 2.3.1.46). Catalysed by homoserine O-acetyltransferase/O-succinyltransferase: I203_103724 (30163994).
- O-Succinyl-L-homoserine <=> Succinate + L-Cystathionine. O-Succinyl-L-homoserine + L-Cysteine <=> L-Cystathionine + Succinate (R03260, EC 2.5.1.48). Catalysed by cystathionine gamma-synthase: I203_101245 (30162694).
- Succinate <=> Succinyl-CoA. GTP + Succinate + CoA <=> GDP + Orthophosphate + Succinyl-CoA (R00432, EC 6.2.1.4). Catalysed by succinyl-CoA synthetase alpha subunit: I203_104944 (30159925); succinyl-CoA synthetase beta subunit: I203_100816 (30166464).
- Succinate <=> Succinyl-CoA. ITP + Succinate + CoA <=> IDP + Orthophosphate + Succinyl-CoA (R00727, EC 6.2.1.4). Catalysed by succinyl-CoA synthetase alpha subunit: I203_104944; succinyl-CoA synthetase beta subunit: I203_100816.
- Succinate <=> Fumarate. Quinone + Succinate <=> Hydroquinone + Fumarate (R02164, EC 1.3.5.1). Catalysed by succinate dehydrogenase (ubiquinone) flavoprotein subunit: I203_103519 (30164194); succinate dehydrogenase (ubiquinone) iron-sulfur subunit: I203_102865 (30163652); succinate dehydrogenase (ubiquinone) cytochrome b560 subunit: I203_103967 (30166085); succinate dehydrogenase (ubiquinone) membrane anchor subunit: I203_107937 (30164644).
- L-Threonine <=> Glycine. L-Threonine <=> Glycine + Acetaldehyde (R00751, EC 4.1.2.48). Catalysed by threonine aldolase: I203_106452 (30167540).
- L-Threonine <=> 2-Oxobutanoate. L-Threonine <=> 2-Oxobutanoate + Ammonia (R00996, EC 4.3.1.19). Catalysed by threonine dehydratase: I203_106161, I203_102431; L-serine/L-threonine ammonia-lyase: I203_103649, I203_103595.
- Fe-coproporphyrin III <=> Coproporphyrin III. Fe-coproporphyrin III + 2 H+ <=> Coproporphyrin III + Fe2+ (R11329, EC 4.99.1.9). Catalysed by protoporphyrin/coproporphyrin ferrochelatase: I203_100167.
- Aminofructose 6-phosphate <=> Iminoerythrose 4-phosphate. Aminofructose 6-phosphate + D-Ribose 5-phosphate <=> Iminoerythrose 4-phosphate + Sedoheptulose 7-phosphate (R06590, EC 2.2.1.1). Catalysed by transketolase: I203_107386.
- Cadaverine <=> 5-Aminopentanal. Cadaverine + H2O + Oxygen <=> 5-Aminopentanal + Ammonia + Hydrogen peroxide (R06740, EC 1.4.3.21). Catalysed by primary-amine oxidase: I203_104924, I203_104748, I203_108128, I203_100446, I203_105101.
- AMP <=> ADP. ATP + AMP <=> 2 ADP (R00127, EC 2.7.4.3). Catalysed by adenylate kinase: I203_105815 (30161440); adenylate kinase: I203_101109 (30162556).
- AMP <=> IMP. AMP + H2O <=> IMP + Ammonia (R00181, EC 3.5.4.6). Catalysed by AMP deaminase: I203_106547 (30166770).
- IMP <=> 1-(5'-Phosphoribosyl)-5-formamido-4-imidazolecarboxamide. IMP + H2O <=> 1-(5'-Phosphoribosyl)-5-formamido-4-imidazolecarboxamide (R01127, EC 3.5.4.10). Catalysed by phosphoribosylaminoimidazolecarboxamide formyltransferase / IMP cyclohydrolase: I203_100832 (30162288).
- IMP <=> Xanthosine 5'-phosphate. IMP + NAD+ + H2O <=> Xanthosine 5'-phosphate + NADH + H+ (R01130, EC 1.1.1.205). Catalysed by IMP dehydrogenase: I203_105610 (30161237).
- Xanthosine 5'-phosphate <=> Xanthosine. Xanthosine 5'-phosphate + H2O <=> Xanthosine + Orthophosphate (R02719, EC 3.1.3.5). Catalysed by 5'-nucleotidase: I203_105336 (30160966).
- AMP <=> ADP. Nucleoside triphosphate + AMP <=> NDP + ADP (R00333, EC 2.7.4.10). Catalysed by nucleoside-triphosphate--adenylate kinase: I203_107398 (30161963).
- L-Asparagine <=> L-Aspartate. L-Asparagine + H2O <=> L-Aspartate + Ammonia (R00485, EC 3.5.1.1). Catalysed by L-asparaginase: I203_106830 (30168128).
- Sulfate <=> Adenylyl sulfate. ATP + Sulfate <=> Diphosphate + Adenylyl sulfate (R00529, EC 2.7.7.4). Catalysed by sulfate adenylyltransferase: I203_103479 (30165995).
- L-Asparagine <=> L-Aspartate. ATP + L-Aspartate + L-Glutamine + H2O <=> AMP + Diphosphate + L-Asparagine + L-Glutamate (R00578, EC 6.3.5.4). Catalysed by asparagine synthase (glutamine-hydrolysing): I203_101472 (30165337).
- Ethanol <=> Acetaldehyde. Ethanol + NADP+ <=> Acetaldehyde + NADPH + H+ (R00746, EC 1.1.1.2). Catalysed by alcohol dehydrogenase (NADP+): I203_107311 (30161869), I203_102003 (30163012), I203_101533 (30165398), I203_100755 (30166526), I203_100454 (30166840).
- Ethanol <=> Acetaldehyde. Ethanol + NAD+ <=> Acetaldehyde + NADH + H+ (R00754, EC 1.1.1.1). Catalysed by S-(hydroxymethyl)glutathione dehydrogenase / alcohol dehydrogenase: I203_108601 (30168272); alcohol dehydrogenase, propanol-preferring: I203_104965 (30159904).
- 5-Phosphoribosylamine <=> 5-Phospho-alpha-D-ribose 1-diphosphate. 5-Phosphoribosylamine + Diphosphate + L-Glutamate <=> L-Glutamine + 5-Phospho-alpha-D-ribose 1-diphosphate + H2O (R01072, EC 2.4.2.14). Catalysed by amidophosphoribosyltransferase: I203_106447 (30167535).
- L-Leucine <=> 4-Methyl-2-oxopentanoate. L-Leucine + 2-Oxoglutarate <=> 4-Methyl-2-oxopentanoate + L-Glutamate (R01090, EC 2.6.1.42). Catalysed by branched-chain amino acid aminotransferase: I203_105403, I203_101707.
- Butanoyl-CoA <=> Crotonoyl-CoA. Butanoyl-CoA + FAD <=> FADH2 + Crotonoyl-CoA (R01175, EC 1.3.3.6, 1.3.8.7). Catalysed by acyl-CoA oxidase: I203_105076; acyl-CoA dehydrogenase: I203_107177 (30161737), I203_106009 (30164300); short-chain 2-methylacyl-CoA dehydrogenase: I203_101990 (30162999).
- L-Asparagine <=> 3-Cyano-L-alanine. L-Asparagine <=> 3-Cyano-L-alanine + H2O (R01267, EC 3.5.5.4, 4.2.1.65). Catalysed by beta-cyano-L-alanine hydratase/nitrilase: I203_102341.
- alpha-D-Glucose <=> beta-D-Glucose (R01602, EC 5.1.3.3). Catalysed by aldose 1-epimerase: I203_100310 (30165630), I203_104049 (30166166), I203_108582 (30167828).
- beta-D-Glucose <=> beta-D-Glucose 6-phosphate. ATP + beta-D-Glucose <=> ADP + beta-D-Glucose 6-phosphate (R01600, EC 2.7.1.1). Catalysed by hexokinase: I203_101028, I203_108277.
- Apo-[acyl-carrier protein] <=> Acyl-carrier protein. CoA + Apo-[acyl-carrier protein] <=> Adenosine 3',5'-bisphosphate + Acyl-carrier protein (R01625, EC 2.7.8.7). Catalysed by holo-[acyl-carrier protein] synthase: I203_103585 (30164130).
- alpha-D-Glucose <=> alpha-D-Glucose 6-phosphate. ATP + alpha-D-Glucose <=> ADP + alpha-D-Glucose 6-phosphate (R01786, EC 2.7.1.1). Catalysed by hexokinase: I203_101028, I203_108277.
- Homoisocitrate <=> 2-Oxoadipate. Homoisocitrate + NAD+ <=> 2-Oxoadipate + CO2 + NADH + H+ (R01934, EC 1.1.1.87). Catalysed by homoisocitrate dehydrogenase: I203_102099 (30163107).
- (S)-3-Hydroxybutanoyl-CoA <=> Acetoacetyl-CoA. (S)-3-Hydroxybutanoyl-CoA + NAD+ <=> Acetoacetyl-CoA + NADH + H+ (R01975, EC 1.1.1.35). Catalysed by 3-hydroxyacyl-CoA dehydrogenase: I203_103392 (30165912).
- 2-Hexaprenyl-3-methyl-5-hydroxy-6-methoxy-1,4-benzoquinone <=> Ubiquinone-6. 2-Hexaprenyl-3-methyl-5-hydroxy-6-methoxy-1,4-benzoquinone + S-Adenosyl-L-methionine <=> Ubiquinone-6 + S-Adenosyl-L-homocysteine (R02175, EC 2.1.1.64). Catalysed by polyprenyldihydroxybenzoate methyltransferase / 3-demethylubiquinol 3-O-methyltransferase: I203_107439.
- N-Acetylornithine <=> N-Acetyl-L-glutamate 5-semialdehyde. N-Acetylornithine + 2-Oxoglutarate <=> N-Acetyl-L-glutamate 5-semialdehyde + L-Glutamate (R02283, EC 2.6.1.11). Catalysed by acetylornithine aminotransferase: I203_100604 (30166991).
- Bilirubin beta-diglucuronide <=> D-Urobilinogen. Bilirubin beta-diglucuronide + 2 H2O + 3 Reduced acceptor <=> D-Urobilinogen + 2 D-Glucuronate + 3 Acceptor (R04979, EC 3.2.1.31). Catalysed by beta-glucuronidase: I203_101813 (30167193).
- Prunasin <=> Mandelonitrile. Prunasin + H2O <=> Mandelonitrile + D-Glucose (R02558, EC 3.2.1.21). Catalysed by beta-glucosidase: I203_102655; beta-glucosidase: I203_104805, I203_104626, I203_100997, I203_102635, I203_103695, I203_106597.
- Prunasin <=> Amygdalin. Prunasin + D-Glucose <=> Amygdalin + H2O (R02985, EC 3.2.1.21). Catalysed by beta-glucosidase: I203_102655; beta-glucosidase: I203_104805, I203_104626, I203_100997, I203_102635, I203_103695, I203_106597.
- (S)-3-Hydroxybutanoyl-CoA <=> Crotonoyl-CoA. (S)-3-Hydroxybutanoyl-CoA <=> Crotonoyl-CoA + H2O (R03026, EC 4.2.1.17). Catalysed by enoyl-CoA hydratase: I203_103871 (30163848).
- (S)-2-Methylbutanoyl-CoA <=> 2-Methylbut-2-enoyl-CoA. (S)-2-Methylbutanoyl-CoA + Acceptor <=> 2-Methylbut-2-enoyl-CoA + Reduced acceptor (R03172, EC 1.3.8.5, 1.3.8.7). Catalysed by acyl-CoA dehydrogenase: I203_107177, I203_106009; short-chain 2-methylacyl-CoA dehydrogenase: I203_101990.
- Links (S)-2-Methylbutanoyl-CoA and CoA. (S)-2-Methylbutanoyl-CoA + Enzyme N6-(dihydrolipoyl)lysine <=> CoA + [Dihydrolipoyllysine-residue (2-methylpropanoyl)transferase] S-(2-methylbutanoyl)dihydrolipoyllysine (R03174, EC 2.3.1.168). Catalysed by 2-oxoisovalerate dehydrogenase E2 component (dihydrolipoyl transacylase): I203_105538 (30161161).
- 5-Phosphoribosylamine <=> 5'-Phosphoribosylglycinamide. ATP + 5-Phosphoribosylamine + Glycine <=> ADP + Orthophosphate + 5'-Phosphoribosylglycinamide (R04144, EC 6.3.4.13). Catalysed by phosphoribosylamine--glycine ligase / phosphoribosylformylglycinamidine cyclo-ligase: I203_101729 (30167108).
- 5'-Phosphoribosylglycinamide <=> 5'-Phosphoribosyl-N-formylglycinamide. 10-Formyltetrahydrofolate + 5'-Phosphoribosylglycinamide <=> Tetrahydrofolate + 5'-Phosphoribosyl-N-formylglycinamide (R04325, EC 2.1.2.2). Catalysed by phosphoribosylglycinamide formyltransferase: I203_106370 (30167460).
- 5'-Phosphoribosyl-N-formylglycinamide <=> 2-(Formamido)-N1-(5'-phosphoribosyl)acetamidine. ATP + 5'-Phosphoribosyl-N-formylglycinamide + L-Glutamine + H2O <=> ADP + Orthophosphate + 2-(Formamido)-N1-(5'-phosphoribosyl)acetamidine + L-Glutamate (R04463, EC 6.3.5.3). Catalysed by phosphoribosylformylglycinamidine synthase: I203_103515 (30164198).
- 2-(Formamido)-N1-(5'-phosphoribosyl)acetamidine <=> Aminoimidazole ribotide. ATP + 2-(Formamido)-N1-(5'-phosphoribosyl)acetamidine <=> ADP + Orthophosphate + Aminoimidazole ribotide (R04208, EC 6.3.3.1). Catalysed by phosphoribosylamine--glycine ligase / phosphoribosylformylglycinamidine cyclo-ligase: I203_101729.
- 1-(5-Phospho-D-ribosyl)-5-amino-4-imidazolecarboxylate <=> Aminoimidazole ribotide. 1-(5-Phospho-D-ribosyl)-5-amino-4-imidazolecarboxylate <=> Aminoimidazole ribotide + CO2 (R04209, EC 4.1.1.21). Catalysed by phosphoribosylaminoimidazole carboxylase: I203_102555 (30163353).
- 1-(5'-Phosphoribosyl)-5-amino-4-(N-succinocarboxamide)-imidazole <=> 1-(5'-Phosphoribosyl)-5-amino-4-imidazolecarboxamide. 1-(5'-Phosphoribosyl)-5-amino-4-(N-succinocarboxamide)-imidazole <=> Fumarate + 1-(5'-Phosphoribosyl)-5-amino-4-imidazolecarboxamide (R04559, EC 4.3.2.2). Catalysed by adenylosuccinate lyase: I203_102478 (30166408).
- 1-(5'-Phosphoribosyl)-5-amino-4-imidazolecarboxamide <=> 1-(5'-Phosphoribosyl)-5-formamido-4-imidazolecarboxamide. 10-Formyltetrahydrofolate + 1-(5'-Phosphoribosyl)-5-amino-4-imidazolecarboxamide <=> Tetrahydrofolate + 1-(5'-Phosphoribosyl)-5-formamido-4-imidazolecarboxamide (R04560, EC 2.1.2.3). Catalysed by phosphoribosylaminoimidazolecarboxamide formyltransferase / IMP cyclohydrolase: I203_100832.
- (2S,3S)-3-Hydroxy-2-methylbutanoyl-CoA <=> 2-Methylacetoacetyl-CoA. (2S,3S)-3-Hydroxy-2-methylbutanoyl-CoA + NAD+ <=> 2-Methylacetoacetyl-CoA + NADH + H+ (R04203, EC 1.1.1.35). Catalysed by 3-hydroxyacyl-CoA dehydrogenase: I203_103392.
- (2S,3S)-3-Hydroxy-2-methylbutanoyl-CoA <=> 2-Methylbut-2-enoyl-CoA. (2S,3S)-3-Hydroxy-2-methylbutanoyl-CoA <=> 2-Methylbut-2-enoyl-CoA + H2O (R04204, EC 4.2.1.17). Catalysed by enoyl-CoA hydratase: I203_103871.
- Homoisocitrate <=> (Z)-But-1-ene-1,2,4-tricarboxylate. Homoisocitrate <=> (Z)-But-1-ene-1,2,4-tricarboxylate + H2O (R04371, EC 4.2.1.36). Catalysed by homoaconitate hydratase: I203_106012 (30164303).
- Lathosterol <=> 7-Dehydrocholesterol. Lathosterol + 2 Ferrocytochrome b5 + Oxygen + 2 H+ <=> 7-Dehydrocholesterol + 2 Ferricytochrome b5 + 2 H2O (R07215, EC 1.14.19.20). Catalysed by Delta7-sterol 5-desaturase: I203_105503.
- Very-long-chain (3R)-3-hydroxyacyl-CoA <=> Very-long-chain 3-oxoacyl-CoA. Very-long-chain (3R)-3-hydroxyacyl-CoA + NADP+ <=> Very-long-chain 3-oxoacyl-CoA + NADPH + H+ (R10826, EC 1.1.1.330). Catalysed by 17beta-estradiol 17-dehydrogenase / very-long-chain 3-oxoacyl-CoA reductase: I203_103878 (30163841).
- Very-long-chain (3R)-3-hydroxyacyl-CoA <=> Very-long-chain trans-2,3-dehydroacyl-CoA. Very-long-chain (3R)-3-hydroxyacyl-CoA <=> Very-long-chain trans-2,3-dehydroacyl-CoA + H2O (R10827, EC 4.2.1.134). Catalysed by very-long-chain (3R)-3-hydroxyacyl-CoA dehydratase: I203_102993 (30163784).
- Very-long-chain trans-2,3-dehydroacyl-CoA <=> Very-long-chain acyl-CoA. Very-long-chain acyl-CoA + NADP+ <=> Very-long-chain trans-2,3-dehydroacyl-CoA + NADPH + H+ (R10828, EC 1.3.1.93). Catalysed by very-long-chain enoyl-CoA reductase: I203_102519 (30166448).
- UDP-glucose <=> D-Glucose 1-phosphate. UTP + D-Glucose 1-phosphate <=> Diphosphate + UDP-glucose (R00289, EC 2.7.7.9). Catalysed by UTP--glucose-1-phosphate uridylyltransferase: I203_106498 (30166819).
- UDP-glucose <=> Amylose. UDP-glucose + Amylose <=> UDP + Amylose (R00292, EC 2.4.1.11). Catalysed by glycogen synthase: I203_107299 (30161857); glycogenin: I203_105692 (30161317).
- D-Fructose <=> D-Fructose 6-phosphate. ATP + D-Fructose <=> ADP + D-Fructose 6-phosphate (R00760, EC 2.7.1.1). Catalysed by hexokinase: I203_101028, I203_108277.
- Sucrose <=> D-Fructose. Sucrose + H2O <=> D-Fructose + D-Glucose (R00801, EC 3.2.1.20, 3.2.1.26). Catalysed by alpha-glucosidase: I203_101056 (30162505), I203_101058 (30162507), I203_106263 (30164549), I203_101829 (30167209); beta-fructofuranosidase: I203_106418 (30167507).
- UDP-glucose <=> alpha,alpha'-Trehalose 6-phosphate. UDP-glucose + alpha-D-Glucose 6-phosphate <=> UDP + alpha,alpha'-Trehalose 6-phosphate (R02737, EC 2.4.1.15). Catalysed by trehalose 6-phosphate synthase: I203_105691 (30161316); trehalose 6-phosphate synthase/phosphatase: I203_108177 (30164884).
- alpha,alpha'-Trehalose 6-phosphate <=> alpha,alpha-Trehalose. alpha,alpha'-Trehalose 6-phosphate + H2O <=> alpha,alpha-Trehalose + Orthophosphate (R02778, EC 3.1.3.12). Catalysed by trehalose 6-phosphate synthase/phosphatase: I203_108177.
- (S)-3-Methyl-2-oxopentanoic acid + Enzyme N6-(lipoyl)lysine <=> [Dihydrolipoyllysine-residue (2-methylpropanoyl)transferase] S-(2-methylbutanoyl)dihydrolipoyllysine + CO2 (R04225, EC 1.2.4.4). Catalysed by 2-oxoisovalerate dehydrogenase E1 component subunit alpha: I203_102559 (30163357); 2-oxoisovalerate dehydrogenase E1 component subunit beta: I203_103944 (30166064).
- Prephytoene diphosphate <=> all-trans-Phytoene + Diphosphate (R07270, EC 2.5.1.32). Catalysed by 15-cis-phytoene synthase / lycopene beta-cyclase: I203_108405.
- Episterol + 2 Ferrocytochrome b5 + Oxygen + 2 H+ <=> 5,7,24(28)-Ergostatrienol + 2 Ferricytochrome b5 + 2 H2O (R07505). Catalysed by Delta7-sterol 5-desaturase: I203_105503.
- Enzyme N6-(dihydrolipoyl)lysine + NAD+ <=> Enzyme N6-(lipoyl)lysine + NADH + H+ (R07618, EC 1.8.1.4). Catalysed by dihydrolipoyl dehydrogenase: I203_107498.

## Other genes on the map
- I203_107216 (30161777): pyruvate decarboxylase [K01568; EC 4.1.1.1]

## Modules complete in this genome
- Shikimate pathway, phosphoenolpyruvate + erythrose-4P => chorismate (M00022)
- Tryptophan biosynthesis, chorismate => tryptophan (M00023)
- C10-C20 isoprenoid biosynthesis, non-plant eukaryotes (M00367)
- Histidine biosynthesis, PRPP => histidine (M00026)
- Glyoxylate cycle (M00012)
- Ergocalciferol biosynthesis, FPP => ergosterol/ergocalciferol (M00102)
- Threonine biosynthesis, aspartate => homoserine => threonine (M00018)
- Lycopene biosynthesis, geranylgeranyl-PP => lycopene (M00097)
- Leucine biosynthesis, 2-oxoisovalerate => 2-oxoisocaproate (M00432)
- Heme biosynthesis, animals and fungi, glycine => heme (M00868)
